Nucleotide metabolism - Mycobacterium tuberculosis CDC1551
KEGG pathway mtc01232
Organism: Mycobacterium tuberculosis CDC1551 (Prokaryotes > Bacteria > Actinomycetota > Mycobacterium)
Projected from a reference pathway through KEGG orthologs, so not all of it need apply to this organism.
Class: Pathway map

[Deoxyribonucleotide biosynthesis, ADP/GDP/CDP/UDP => dATP/dGTP/dCTP/dUTP (module M00053, complete in this genome)]
1) ADP => dADP. dADP + Thioredoxin disulfide + H2O <=> Thioredoxin + ADP (R02017, EC 1.17.4.1). Catalysed by ribonucleoside-diphosphate reductase alpha chain: MT0596, nrdE (MT3137); ribonucleoside-diphosphate reductase beta chain: MT0244, nrdF-1 (MT2033), nrdF-2 (MT3133).
2) dADP <=> dATP. ATP + dADP <=> ADP + dATP (R01137, EC 2.7.4.6). Catalysed by nucleoside-diphosphate kinase: ndk (MT2521).
3) New starting compound: GDP => dGDP. dGDP + Thioredoxin disulfide + H2O <=> GDP + Thioredoxin (R02019, EC 1.17.4.1). Catalysed by ribonucleoside-diphosphate reductase alpha chain: MT0596, nrdE; ribonucleoside-diphosphate reductase beta chain: MT0244, nrdF-1, nrdF-2.
4) dGDP <=> dGTP. ATP + dGDP <=> ADP + dGTP (R01857, EC 2.7.4.6). Catalysed by nucleoside-diphosphate kinase: ndk.
5) New starting compound: CDP => dCDP. dCDP + Thioredoxin disulfide + H2O <=> Thioredoxin + CDP (R02024, EC 1.17.4.1). Catalysed by ribonucleoside-diphosphate reductase alpha chain: MT0596, nrdE; ribonucleoside-diphosphate reductase beta chain: MT0244, nrdF-1, nrdF-2.
6) dCDP <=> dCTP. ATP + dCDP <=> ADP + dCTP (R02326, EC 2.7.4.6). Catalysed by nucleoside-diphosphate kinase: ndk.
7) New starting compound: UDP <=> dUDP. dUDP + Thioredoxin disulfide + H2O <=> Thioredoxin + UDP (R02018, EC 1.17.4.1). Catalysed by ribonucleoside-diphosphate reductase alpha chain: MT0596, nrdE; ribonucleoside-diphosphate reductase beta chain: MT0244, nrdF-1, nrdF-2.
8) dUDP <=> dUTP. ATP + dUDP <=> ADP + dUTP (R02331, EC 2.7.4.6). Catalysed by nucleoside-diphosphate kinase: ndk.

[Pyrimidine deoxyribonucleotide biosynthesis, UDP => dTTP (module M00938, complete in this genome)]
1) UDP <=> dUDP. Reaction R02018 (MT0596, nrdE, MT0244, nrdF-1, nrdF-2), as in step 7 of module M00053.
2) dUDP <=> dUTP. Reaction R02331 (ndk), as in step 8 of module M00053.
3) dUTP => dUMP. dUTP + H2O <=> dUMP + Diphosphate (R02100, EC 3.6.1.23). Catalysed by dUTP diphosphatase: dut (MT2771).
4) dUMP => dTMP. dUMP + 5,10-Methylenetetrahydrofolate <=> Dihydrofolate + dTMP (R02101, EC 2.1.1.45). Catalysed by thymidylate synthase: thyA (MT2834). Alternatively: 5,10-Methylenetetrahydrofolate + dUMP + NADPH + H+ <=> Tetrahydrofolate + dTMP + NADP+ (R06613, EC 2.1.1.148). Catalysed by thymidylate synthase (FAD): thyX (MT2824).
5) dTMP => dTDP. ATP + dTMP <=> ADP + dTDP (R02094, EC 2.7.4.9). Catalysed by dTMP kinase: MT3345.
6) dTDP <=> dTTP. ATP + dTDP <=> ADP + dTTP (R02093, EC 2.7.4.6). Catalysed by nucleoside-diphosphate kinase: ndk.

[Guanine ribonucleotide biosynthesis, IMP => GDP,GTP (module M00050, complete in this genome)]
1) IMP => Xanthosine 5'-phosphate. IMP + NAD+ + H2O <=> Xanthosine 5'-phosphate + NADH + H+ (R01130, EC 1.1.1.205). Catalysed by IMP dehydrogenase: MT3518, guaB-2 (MT3519).
2) Xanthosine 5'-phosphate => GMP. ATP + Xanthosine 5'-phosphate + Ammonia <=> AMP + Diphosphate + GMP (R01230, EC 6.3.5.2). Catalysed by GMP synthase (glutamine-hydrolysing): guaA (MT3504). Alternatively: ATP + Xanthosine 5'-phosphate + L-Glutamine + H2O <=> AMP + Diphosphate + GMP + L-Glutamate (R01231, EC 6.3.5.2). Catalysed by GMP synthase (glutamine-hydrolysing): guaA.
3) GMP <=> GDP. ATP + GMP <=> ADP + GDP (R00332, EC 2.7.4.8). Catalysed by guanylate kinase: gmk (MT1434).
4) GDP <=> GTP. ATP + GDP <=> ADP + GTP (R00330, EC 2.7.4.6). Catalysed by nucleoside-diphosphate kinase: ndk.

[Pyrimidine ribonucleotide biosynthesis, UMP => UDP/UTP,CDP/CTP (module M00052, complete in this genome)]
1) UMP <=> UDP. ATP + UMP <=> ADP + UDP (R00158, EC 2.7.4.22). Catalysed by uridylate kinase: pyrH (MT2951).
2) UDP <=> UTP. ATP + UDP <=> ADP + UTP (R00156, EC 2.7.4.6). Catalysed by nucleoside-diphosphate kinase: ndk.
3) UTP => CTP. ATP + UTP + Ammonia <=> ADP + Orthophosphate + CTP (R00571, EC 6.3.4.2). Catalysed by CTP synthase: pyrG (MT1738). Alternatively: ATP + UTP + L-Glutamine + H2O <=> ADP + Orthophosphate + CTP + L-Glutamate (R00573, EC 6.3.4.2). Catalysed by CTP synthase: pyrG.
4) CTP <=> CDP. ATP + CDP <=> ADP + CTP (R00570, EC 2.7.4.6). Catalysed by nucleoside-diphosphate kinase: ndk.

[Adenine ribonucleotide biosynthesis, IMP => ADP,ATP (module M00049, complete in this genome)]
1) IMP => N6-(1,2-Dicarboxyethyl)-AMP. GTP + IMP + L-Aspartate <=> GDP + Orthophosphate + N6-(1,2-Dicarboxyethyl)-AMP (R01135, EC 6.3.4.4). Catalysed by adenylosuccinate synthase: purA (MT0373).
2) N6-(1,2-Dicarboxyethyl)-AMP => AMP. N6-(1,2-Dicarboxyethyl)-AMP <=> Fumarate + AMP (R01083, EC 4.3.2.2). Catalysed by adenylosuccinate lyase: purB (MT0801).
3) AMP <=> ADP. ATP + AMP <=> 2 ADP (R00127, EC 2.7.4.3). Catalysed by adenylate kinase: adk (MT0757).
4) ADP <=> ATP. ATP + NDP <=> ADP + Nucleoside triphosphate (R00331, EC 2.7.4.6). Catalysed by nucleoside-diphosphate kinase: ndk.

[Further reactions]
Adenosine => Inosine. Adenosine + H2O <=> Inosine + Ammonia (R01560, EC 3.5.4.4). Catalysed by purine-nucleoside/S-methyl-5'-thioadenosine phosphorylase / adenosine deaminase: MT2208.
Inosine <=> Hypoxanthine. Inosine + Orthophosphate <=> Hypoxanthine + alpha-D-Ribose 1-phosphate (R01863, EC 2.4.2.1). Catalysed by purine-nucleoside phosphorylase: deoD (MT3406); purine-nucleoside/S-methyl-5'-thioadenosine phosphorylase / adenosine deaminase: MT2208.
Guanosine <=> Guanine. Guanosine + Orthophosphate <=> Guanine + alpha-D-Ribose 1-phosphate (R02147, EC 2.4.2.1). Catalysed by purine-nucleoside phosphorylase: deoD; purine-nucleoside/S-methyl-5'-thioadenosine phosphorylase / adenosine deaminase: MT2208.
Adenine <=> AMP. AMP + Diphosphate <=> Adenine + 5-Phospho-alpha-D-ribose 1-diphosphate (R00190, EC 2.4.2.7). Catalysed by adenine phosphoribosyltransferase: apt (MT2661).
Hypoxanthine => IMP. IMP + Diphosphate <=> Hypoxanthine + 5-Phospho-alpha-D-ribose 1-diphosphate (R01132, EC 2.4.2.8). Catalysed by hypoxanthine phosphoribosyltransferase: hpt (MT3726).
GMP => IMP. IMP + Ammonia + NADP+ <=> GMP + NADPH + H+ (R01134, EC 1.7.1.7). Catalysed by GMP reductase: guaB-1 (MT1891).
dGTP => Deoxyguanosine. dGTP + H2O <=> Deoxyguanosine + Triphosphate (R01856, EC 3.1.5.1). Catalysed by dGTPase: MT2409.
Deoxyguanosine <=> Guanine. Deoxyguanosine + Orthophosphate <=> Guanine + 2-Deoxy-D-ribose 1-phosphate (R01969, EC 2.4.2.1). Catalysed by purine-nucleoside phosphorylase: deoD.
Guanine => GMP. GMP + Diphosphate <=> Guanine + 5-Phospho-alpha-D-ribose 1-diphosphate (R01229, EC 2.4.2.8). Catalysed by hypoxanthine phosphoribosyltransferase: hpt.
dGMP <=> dGDP. ATP + dGMP <=> ADP + dGDP (R02090, EC 2.7.4.8). Catalysed by guanylate kinase: gmk.
Uracil => UMP. UMP + Diphosphate <=> Uracil + 5-Phospho-alpha-D-ribose 1-diphosphate (R00966, EC 2.4.2.9). Catalysed by uracil phosphoribosyltransferase: upp (MT3408); pyrimidine operon attenuation protein / uracil phosphoribosyltransferase: pyrR (MT1423).
CMP <=> CDP. ATP + CMP <=> ADP + CDP (R00512, EC 2.7.4.25). Catalysed by CMP/dCMP kinase: cmk (MT1752).
Cytidine => Uridine. Cytidine + H2O <=> Uridine + Ammonia (R01878, EC 3.5.4.5). Catalysed by cytidine deaminase: cdd (MT3416).
dUMP => dUDP. ATP + dUMP <=> ADP + dUDP (R02098, EC 2.7.4.9). Catalysed by dTMP kinase: MT3345.
dCMP <=> dCDP. ATP + dCMP <=> ADP + dCDP (R01665, EC 2.7.4.25). Catalysed by CMP/dCMP kinase: cmk.
Deoxycytidine => Deoxyuridine. Deoxycytidine + H2O <=> Deoxyuridine + Ammonia (R02485, EC 3.5.4.5). Catalysed by cytidine deaminase: cdd.
dCTP => dUTP. dCTP + H2O <=> dUTP + Ammonia (R02325, EC 3.5.4.13). Catalysed by dCTP deaminase: dcd (MT0336).
Thymidine <=> Thymine. Thymidine + Orthophosphate <=> Thymine + 2-Deoxy-D-ribose 1-phosphate (R01570, EC 2.4.2.4). Catalysed by thymidine phosphorylase: deoA (MT3415).
dTTP => dTMP. dTTP + H2O <=> dTMP + Diphosphate (R11323, EC 3.6.1.9, 3.6.1.-). Catalysed by nucleoside triphosphate diphosphatase: MT1049; nucleoside triphosphate pyrophosphatase: maf (MT3381).
Inosine => Hypoxanthine. Inosine + H2O <=> Hypoxanthine + D-Ribose (R01770, EC 3.2.2.1). Catalysed by purine nucleosidase: MT3500.
Adenosine <=> AMP. ATP + Adenosine <=> ADP + AMP (R00185, EC 2.7.1.20). Catalysed by adenosine kinase: MT2258.
Adenosine => Adenine. Adenosine + H2O <=> Adenine + D-Ribose (R01245, EC 3.2.2.1). Catalysed by purine nucleosidase: MT3500.
Adenosine <=> Adenine. Adenosine + Orthophosphate <=> Adenine + alpha-D-Ribose 1-phosphate (R01561, EC 2.4.2.1). Catalysed by purine-nucleoside phosphorylase: deoD; purine-nucleoside/S-methyl-5'-thioadenosine phosphorylase / adenosine deaminase: MT2208.
Xanthine => Xanthosine 5'-phosphate. Xanthosine 5'-phosphate + Diphosphate <=> Xanthine + 5-Phospho-alpha-D-ribose 1-diphosphate (R02142, EC 2.4.2.8). Catalysed by hypoxanthine phosphoribosyltransferase: hpt.
Xanthosine => Xanthine. Xanthosine + H2O <=> Xanthine + D-Ribose (R02143, EC 3.2.2.1). Catalysed by purine nucleosidase: MT3500.
Xanthosine <=> Xanthine. Xanthosine + Orthophosphate <=> Xanthine + alpha-D-Ribose 1-phosphate (R02297, EC 2.4.2.1). Catalysed by purine-nucleoside phosphorylase: deoD.
ATP => AMP. ATP + H2O <=> AMP + Diphosphate (R00087, EC 3.6.1.9). Catalysed by nucleoside triphosphate diphosphatase: MT1049.
GTP => GMP. GTP + H2O <=> GMP + Diphosphate (R00426, EC 3.6.1.9). Catalysed by nucleoside triphosphate diphosphatase: MT1049.
UTP => UMP. UTP + H2O <=> UMP + Diphosphate (R00662, EC 3.6.1.9, 3.6.1.-). Catalysed by nucleoside triphosphate diphosphatase: MT1049; nucleoside triphosphate pyrophosphatase: maf.
CTP => CMP. CTP + H2O <=> CMP + Diphosphate (R00515, EC 3.6.1.9, 3.6.1.-). Catalysed by nucleoside triphosphate diphosphatase: MT1049; nucleoside triphosphate pyrophosphatase: maf.
Guanosine => Guanine. Guanosine + H2O <=> Guanine + D-Ribose (R01677, EC 3.2.2.1). Catalysed by purine nucleosidase: MT3500.
XTP => Xanthosine 5'-phosphate. XTP + H2O <=> Xanthosine 5'-phosphate + Diphosphate (R02720, EC 3.6.1.66). Catalysed by XTP/dITP diphosphohydrolase: MT1382.
dIDP <=> dITP. ATP + dIDP <=> ADP + dITP (R03530, EC 2.7.4.6). Catalysed by nucleoside-diphosphate kinase: ndk.
dITP => 2'-Deoxyinosine 5'-phosphate. dITP + H2O <=> 2'-Deoxyinosine 5'-phosphate + Diphosphate (R03531, EC 3.6.1.66). Catalysed by XTP/dITP diphosphohydrolase: MT1382.
Deoxyinosine <=> Hypoxanthine. Deoxyinosine + Orthophosphate <=> Hypoxanthine + 2-Deoxy-D-ribose 1-phosphate (R02748, EC 2.4.2.1). Catalysed by purine-nucleoside phosphorylase: deoD.
IDP <=> ITP. ATP + IDP <=> ADP + ITP (R00722, EC 2.7.4.6). Catalysed by nucleoside-diphosphate kinase: ndk.
dAMP <=> dADP. ATP + dAMP <=> ADP + dADP (R01547, EC 2.7.4.3). Catalysed by adenylate kinase: adk.
Deoxyadenosine <=> Adenine. Deoxyadenosine + Orthophosphate <=> Adenine + 2-Deoxy-D-ribose 1-phosphate (R02557, EC 2.4.2.1). Catalysed by purine-nucleoside phosphorylase: deoD.

[Modules complete in this genome]
Adenine ribonucleotide biosynthesis, IMP => ADP,ATP (M00049)
Guanine ribonucleotide biosynthesis, IMP => GDP,GTP (M00050)
Pyrimidine ribonucleotide biosynthesis, UMP => UDP/UTP,CDP/CTP (M00052)
Deoxyribonucleotide biosynthesis, ADP/GDP/CDP/UDP => dATP/dGTP/dCTP/dUTP (M00053)
Pyrimidine deoxyribonucleotide biosynthesis, UDP => dTTP (M00938)
